A KEGG organism pathway
Organism: Acetobacter pasteurianus IFO 3283-32 (Prokaryotes > Bacteria > Alphaproteobacteria > Acetobacter)
Genes are placed on KEGG's reference pathway by orthology. The organism may not use every step.

[Reaction sequence 1]
1. Pyruvate + Thiamin diphosphate => 2-(alpha-Hydroxyethyl)thiamine diphosphate. Pyruvate + Thiamin diphosphate <=> 2-(alpha-Hydroxyethyl)thiamine diphosphate + CO2 (R00014, EC 1.2.4.1). Catalysed by pyruvate dehydrogenase E1 component subunit alpha: APA32_12180; pyruvate dehydrogenase E1 component subunit beta: APA32_12170.
2. 2-(alpha-Hydroxyethyl)thiamine diphosphate + Enzyme N6-(lipoyl)lysine <=> [Dihydrolipoyllysine-residue acetyltransferase] S-acetyldihydrolipoyllysine + Thiamin diphosphate (R03270, EC 1.2.4.1). Catalysed by pyruvate dehydrogenase E1 component subunit alpha: APA32_12180; pyruvate dehydrogenase E1 component subunit beta: APA32_12170.
3. [Dihydrolipoyllysine-residue acetyltransferase] S-acetyldihydrolipoyllysine => Acetyl-CoA + Enzyme N6-(dihydrolipoyl)lysine. Acetyl-CoA + Enzyme N6-(dihydrolipoyl)lysine <=> CoA + [Dihydrolipoyllysine-residue acetyltransferase] S-acetyldihydrolipoyllysine (R02569, EC 2.3.1.12). Catalysed by pyruvate dehydrogenase E2 component (dihydrolipoyllysine-residue acetyltransferase): APA32_12160, APA32_05960.
* Alternative to steps 1-3: Pyruvate => Acetyl-CoA. Pyruvate + CoA + NAD+ <=> Acetyl-CoA + CO2 + NADH + H+ (R00209, EC 1.2.1.104). Catalysed by pyruvate dehydrogenase E1 component subunit alpha: APA32_12180; pyruvate dehydrogenase E1 component subunit beta: APA32_12170; dihydrolipoyl dehydrogenase: APA32_12150, APA32_07680; pyruvate dehydrogenase E2 component (dihydrolipoyllysine-residue acetyltransferase): APA32_12160, APA32_05960. Alternatively: 2 Reduced ferredoxin + Acetyl-CoA + CO2 + 2 H+ <=> 2 Oxidized ferredoxin + Pyruvate + CoA (R01196, EC 1.2.7.1). Catalysed by pyruvate-ferredoxin/flavodoxin oxidoreductase: APA32_14730. Alternatively: Pyruvate + CoA + Oxidized flavodoxin <=> Acetyl-CoA + CO2 + Reduced flavodoxin (R10866, EC 1.2.8.1). Catalysed by pyruvate-ferredoxin/flavodoxin oxidoreductase: APA32_14730.
4. Enzyme N6-(dihydrolipoyl)lysine <=> Enzyme N6-(lipoyl)lysine. Enzyme N6-(dihydrolipoyl)lysine + NAD+ <=> Enzyme N6-(lipoyl)lysine + NADH + H+ (R07618, EC 1.8.1.4). Catalysed by dihydrolipoyl dehydrogenase: APA32_12150, APA32_07680.

[Reaction sequence 2]
1. Octanoyl-[acp] => [Lipoyl-carrier protein E2]-N6-octanoyl-L-lysine. Octanoyl-[acp] + Lipoyl-carrier protein E2 <=> [Lipoyl-carrier protein E2]-N6-octanoyl-L-lysine + Acyl-carrier protein (R12427, EC 2.3.1.181). Catalysed by lipoyl(octanoyl) transferase: APA32_11150.
2. [Lipoyl-carrier protein E2]-N6-octanoyl-L-lysine => Enzyme N6-(dihydrolipoyl)lysine. [Lipoyl-carrier protein E2]-N6-octanoyl-L-lysine + [Fe-S] cluster scaffold protein carrying a [4Fe-4S]2+ cluster + 2 S-Adenosyl-L-methionine + 2 Reduced [2Fe-2S] ferredoxin + 8 H+ <=> Enzyme N6-(dihydrolipoyl)lysine + [Fe-S] cluster scaffold protein + 2 Hydrogen sulfide + 4 Fe2+ + 2 L-Methionine + 2 5'-Deoxyadenosine + 2 Oxidized [2Fe-2S] ferredoxin (R12423, EC 2.8.1.8). Catalysed by lipoyl synthase: APA32_12140.
3. From the substrate of step 1: Octanoyl-[acp] => [Glycine cleavage system H]-N6-octanoyl-L-lysine. Octanoyl-[acp] + Glycine cleavage system H <=> [Glycine cleavage system H]-N6-octanoyl-L-lysine + Acyl-carrier protein (R12428, EC 2.3.1.181). Catalysed by lipoyl(octanoyl) transferase: APA32_11150.
4. [Glycine cleavage system H]-N6-octanoyl-L-lysine => Dihydrolipoylprotein. [Glycine cleavage system H]-N6-octanoyl-L-lysine + [Fe-S] cluster scaffold protein carrying a [4Fe-4S]2+ cluster + 2 S-Adenosyl-L-methionine + 2 Reduced [2Fe-2S] ferredoxin + 8 H+ <=> Dihydrolipoylprotein + [Fe-S] cluster scaffold protein + 2 Hydrogen sulfide + 4 Fe2+ + 2 L-Methionine + 2 5'-Deoxyadenosine + 2 Oxidized [2Fe-2S] ferredoxin (R12424, EC 2.8.1.8). Catalysed by lipoyl synthase: APA32_12140.

[Reaction sequence 3]
1. Glycine + Lipoylprotein <=> [Protein]-S8-aminomethyldihydrolipoyllysine + CO2 (R03425, EC 1.4.4.2). Catalysed by glycine cleavage system P protein (glycine dehydrogenase): APA32_24220.
2. [Protein]-S8-aminomethyldihydrolipoyllysine + Tetrahydrofolate <=> Dihydrolipoylprotein + 5,10-Methylenetetrahydrofolate + Ammonia (R04125, EC 2.1.2.10). Catalysed by glycine cleavage system T protein (aminomethyltransferase): APA32_24240.
3. Dihydrolipoylprotein <=> Lipoylprotein. Dihydrolipoylprotein + NAD+ <=> Lipoylprotein + NADH + H+ (R03815, EC 1.8.1.4). Catalysed by dihydrolipoyl dehydrogenase: APA32_12150, APA32_07680.
4. From the substrate of step 2: Glycine + Tetrahydrofolate => Ammonia + 5,10-Methylenetetrahydrofolate. Glycine + Tetrahydrofolate + NAD+ <=> 5,10-Methylenetetrahydrofolate + Ammonia + CO2 + NADH + H+ (R01221, EC 1.4.1.27). Catalysed by glycine cleavage system P protein (glycine dehydrogenase): APA32_24220; dihydrolipoyl dehydrogenase: APA32_12150, APA32_07680; glycine cleavage system T protein (aminomethyltransferase): APA32_24240; glycine cleavage system H protein: APA32_24230.

[Further reactions]
* 2-Oxoglutarate + Thiamin diphosphate => 3-Carboxy-1-hydroxypropyl-ThPP. 2-Oxoglutarate + Thiamin diphosphate <=> 3-Carboxy-1-hydroxypropyl-ThPP + CO2 (R00621, EC 1.2.4.2). Catalysed by 2-oxoglutarate dehydrogenase E1 component: APA32_07660.
* 3-Carboxy-1-hydroxypropyl-ThPP + Enzyme N6-(lipoyl)lysine <=> [Dihydrolipoyllysine-residue succinyltransferase] S-succinyldihydrolipoyllysine + Thiamin diphosphate (R03316, EC 1.2.4.2). Catalysed by 2-oxoglutarate dehydrogenase E1 component: APA32_07660.
* [Dihydrolipoyllysine-residue succinyltransferase] S-glutaryldihydrolipoyllysine => Enzyme N6-(dihydrolipoyl)lysine + Glutaryl-CoA. Glutaryl-CoA + Enzyme N6-(dihydrolipoyl)lysine <=> CoA + [Dihydrolipoyllysine-residue succinyltransferase] S-glutaryldihydrolipoyllysine (R02571, EC 2.3.1.61). Catalysed by 2-oxoglutarate dehydrogenase E2 component (dihydrolipoamide succinyltransferase): APA32_07670.
* [Dihydrolipoyllysine-residue succinyltransferase] S-succinyldihydrolipoyllysine => Succinyl-CoA + Enzyme N6-(dihydrolipoyl)lysine. Succinyl-CoA + Enzyme N6-(dihydrolipoyl)lysine <=> CoA + [Dihydrolipoyllysine-residue succinyltransferase] S-succinyldihydrolipoyllysine (R02570, EC 2.3.1.61). Catalysed by 2-oxoglutarate dehydrogenase E2 component (dihydrolipoamide succinyltransferase): APA32_07670.

Name of this pathway: Lipoic acid metabolism - Acetobacter pasteurianus IFO 3283-32
KEGG pathway apz00785
Class: Metabolism > Metabolism of cofactors and vitamins

[Modules complete in this genome]
* Glycine cleavage system (M00621)
* Pyruvate oxidation, pyruvate => acetyl-CoA (M00307)
* Lipoic acid biosynthesis, plants and bacteria, octanoyl-ACP => dihydrolipoyl-E2/H (M00881)
